UDP-alpha-D-glucose biosynthesis I in Serinicoccus marinus
Subsystem of Serinicoccus-marinus (paromita98/RECONSTRUCTION-OF-GENOME-SCALE-METABOLIC-MODEL), a genome-scale metabolic model of Serinicoccus marinus. It holds 5 reactions and 2 genes.

1. alpha-D-Glucose 1-phosphate 1,6-phosphomutase, EC 5.4.2.2, 2.7.5.1
   Glucose-1-phosphate <=> D-glucose-6-phosphate  (cytosol)
   Genes: NZ_CP043808_1_2279645_2281066 or NZ_CP043808_1_888447_889832
   KEGG R08639; MetaNetX MNXR102548

2. D-Ribose 1,5-phosphomutase, EC 5.4.2.2, 2.7.5.1
   Ribose 1-phosphate <=> ribose-5-phosphate  (cytosol)
   Genes: NZ_CP043808_1_2279645_2281066 or NZ_CP043808_1_888447_889832
   MetaNetX MNXR106810

3. alpha-D-Hexose 1-phosphate 1,6-phosphomutase, EC 5.4.2.2, 2.7.5.1
   alpha-D-Hexose 1-phosphate <=> alpha-D-Hexose 6-phosphate  (cytosol)
   Genes: NZ_CP043808_1_2279645_2281066 or NZ_CP043808_1_888447_889832
   KEGG R03319; MetaNetX MNXR108091

4. alpha-D-glucose 1,6-phosphomutase, EC 5.4.2.2, 2.7.5.1
   Glucose-1-phosphate <=> beta-D-Glucose 6-phosphate  (cytosol)
   Genes: NZ_CP043808_1_2279645_2281066 or NZ_CP043808_1_888447_889832

5. D-Ribose 1,5-phosphomutase, EC 5.4.2.2, 2.7.5.1
   Ribose 1-phosphate <=> alpha-D-Ribose 5-phosphate  (cytosol)
   Genes: NZ_CP043808_1_2279645_2281066 or NZ_CP043808_1_888447_889832